AGORA2 Streptococcus mutans S1B: Pyrimidine synthesis
Organism: Streptococcus mutans S1B
22 reactions and 16 genes.

1. Carbamoyl-Phosphate Synthase (Glutamine-Hydrolysing) (CBPS), EC 6.3.5.5
   2 ATP + L-glutamine + H2O + Bicarbonate -> 2 ADP + Carbamoyl phosphate + L-glutamate + 2 H+ + phosphate  (cytosol)
   Genes: 857105.3.1518_1.peg or 857105.3.1898_4.peg
   Rhea 18636; KEGG R00575; MetaNetX MNXR96485

2. aspartate carbamoyltransferase (ASPCT), EC 2.1.3.2
   L-aspartate + Carbamoyl phosphate -> N-Carbamoyl-L-aspartate + H+ + phosphate  (cytosol)
   Genes: 857105.3.1897_5.peg
   Rhea 20016; KEGG R01397; MetaNetX MNXR96080

3. Dihydroorotase (DHORTS), EC 3.5.2.3
   (S)-dihydroorotate + H2O <-> N-Carbamoyl-L-aspartate + H+  (cytosol)
   Genes: 857105.3.1541_6.peg
   Rhea 24299; KEGG R01993; MetaNetX MNXR97428

4. CTP Synthase (Glutamine) (CTPS2), EC 6.3.4.2
   ATP + L-glutamine + H2O + UTP -> ADP + CTP + L-glutamate + 2 H+ + phosphate  (cytosol)
   Genes: 857105.3.1821_19.peg
   Rhea 26429; KEGG R00573; MetaNetX MNXR96945

5. Fumarate dependent DHORD (DHORDfum), EC 1.3.98.1
   (S)-dihydroorotate + Fumarate -> Orotate + Succinate  (cytosol)
   Genes: 857105.3.960_9.peg

6. Orotidine-5-phosphate pyrophosphate phosphoribosyltransferase (OROTPT), EC 2.4.2.10
   Orotate + 5-Phospho-alpha-D-ribose 1-diphosphate -> Orotidine 5-phosphate + Diphosphate  (cytosol)
   Genes: 857105.3.239_13.peg
   MetaNetX MNXR69599

7. Orotidine-5-Phosphate Decarboxylase (OMPDC), EC 4.1.1.23
   H+ + Orotidine 5-phosphate -> CO2 + UMP  (cytosol)
   Genes: 857105.3.238_14.peg
   Rhea 11599; KEGG R00965; MetaNetX MNXR102190

8. Uridine Kinase (ATP:Uridine) (URIK1), EC 2.7.1.213, 2.7.1.48
   ATP + Uridine -> ADP + H+ + UMP  (cytosol)
   Genes: SMU102_RS06760 or WP_002264340.1
   KEGG R00964; MetaNetX MNXR105162

9. cytidine kinase (dCTP:Cytidine) (URIK10), EC 2.7.1.48
   Cytidine + dCTP -> CMP + dCDP + H+  (cytosol)
   Genes: SMU102_RS06760
   MetaNetX MNXR73903

10. cytidine kinase (dUTP:Cytidine) (URIK11), EC 2.7.1.48
   Cytidine + dUTP -> CMP + dUDP + H+  (cytosol)
   Genes: SMU102_RS06760
   MetaNetX MNXR73904

11. cytidine kinase (dATP:Cytidine) (URIK12), EC 2.7.1.48
   Cytidine + dATP -> CMP + dADP + H+  (cytosol)
   Genes: SMU102_RS06760
   MetaNetX MNXR59265

12. cytidine kinase (dGTP:Cytidine) (URIK13), EC 2.7.1.48
   Cytidine + dGTP -> CMP + dGDP + H+  (cytosol)
   Genes: SMU102_RS06760
   MetaNetX MNXR73843

13. cytidine kinase (dTTP:Cytidine) (URIK14), EC 2.7.1.48
   Cytidine + dTTP -> CMP + dTDP + H+  (cytosol)
   Genes: SMU102_RS06760
   MetaNetX MNXR73844

14. uridine kinase (GTP:Uridine) (URIK2), EC 2.7.1.48
   GTP + Uridine -> GDP + H+ + UMP  (cytosol)
   Genes: SMU102_RS06760 or WP_002264340.1
   KEGG R00968; MetaNetX MNXR105163

15. uridine kinase (ITP:Uridine) (URIK3), EC 2.7.1.48
   ITP(3-) + Uridine -> H+ + IDP(3-) + UMP  (cytosol)
   Genes: SMU102_RS06760 or WP_002264340.1
   KEGG R00970; MetaNetX MNXR105164

16. uridine kinase (UTP:Uridine) (URIK4), EC 2.7.1.48
   Uridine + UTP -> H+ + UDP + UMP  (cytosol)
   Genes: SMU102_RS06760
   MetaNetX MNXR73712

17. uridine kinase (dCTP:Uridine) (URIK5), EC 2.7.1.48
   dCTP + Uridine -> dCDP + H+ + UMP  (cytosol)
   Genes: SMU102_RS06760
   MetaNetX MNXR73895

18. uridine kinase (dUTP:Uridine) (URIK6), EC 2.7.1.48
   dUTP + Uridine -> dUDP + H+ + UMP  (cytosol)
   Genes: SMU102_RS06760
   MetaNetX MNXR73896

19. uridine kinase (dATP:Uridine) (URIK7), EC 2.7.1.48
   dATP + Uridine -> dADP + H+ + UMP  (cytosol)
   Genes: SMU102_RS06760
   MetaNetX MNXR59266

20. uridine kinase (dGTP:Uridine) (URIK8), EC 2.7.1.48
   dGTP + Uridine -> dGDP + H+ + UMP  (cytosol)
   Genes: SMU102_RS06760
   MetaNetX MNXR73814

21. uridine kinase (dTTP:Uridine) (URIK9), EC 2.7.1.48
   dTTP + Uridine -> dTDP + H+ + UMP  (cytosol)
   Genes: SMU102_RS06760
   MetaNetX MNXR73845

22. yUMP synthetase (YUMPS), EC 4.2.1.70
   alpha-D-Ribose 5-phosphate + uracil <-> H2O + Pseudouridine 5-phosphate  (cytosol)
   Genes: (SMU102_RS05850 and SMU102_RS04745) or (unknown gene and SMU102_RS00445 and unknown gene and (SMU102_RS08815 or WP_002262563.1) and SMU102_RS04530 and unknown gene)
   MetaNetX MNXR70083